AGORA 1.03 Eubacterium saphenum ATCC 49989: Cholesterol metabolism
Organism: Eubacterium saphenum ATCC 49989
3 reactions and 2 genes.

- Dimethylallyl diphosphate + Isopentenyl diphosphate => Geranyl diphosphate + Diphosphate in the cytosol. Dimethylallyltranstransferase (EC 2.5.1.1), encoded by g.2572.peg.756 and unknown genes.
- Geranyl diphosphate + Isopentenyl diphosphate => Farnesyl diphosphate + Diphosphate in the cytosol. Geranyltranstransferase (EC 2.5.1.10), encoded by (g.2572.peg.756 and unknown genes or g.2572.peg.756.
- Farnesyl diphosphate + Isopentenyl diphosphate => Diphosphate + trans,trans,cis-Geranylgeranyl diphosphate in the cytosol. Farnesyltranstransferase (Trans, Trans, Cis-Geranylgeranyl Diphosphate-Generating) (EC 2.5.1.-), encoded by g.2572.peg.845.

Genes: g.2572.peg.756, g.2572.peg.845